Glutamate metabolism in an organism or community that the file does not name
Subsystem of H. lacustris strain nies (asaldivar93/haematococcus_lacustris), a genome-scale metabolic model of an organism or community that the file does not name. It holds 8 reactions and 7 genes.
The model file names no subsystems; reactions are grouped by the subsystem or pathway that their identifiers have in BiGG, VMH, KEGG or MetaCyc, so a group may be only a fragment of its pathway.

1. glutaminase (GAM), EC 1.4.1.13, 1.4.7.1, 3.5.1.2
   L-Glutamine + H2O → L-Glutamate + Ammonium  (chloroplast)
   Genes: KAJ9528942.1

2. succinate-semialdehyde:NAD+ oxidoreductase, mitochondria (SSALxm), EC 1.2.1.16, 1.2.1.24
   Succinic semialdehyde + H2O + Nicotinamide adenine dinucleotide → 2 H+ + Nicotinamide adenine dinucleotide - reduced + Succinate  (mitochondrion)
   Genes: KAJ9504778.1

3. glutamate dehydrogenase, mitochondria (GDHm), EC 1.4.1.2, 1.4.1.3, 1.4.1.4
   L-Glutamate + H2O + Nicotinamide adenine dinucleotide → 2-Oxoglutarate + H+ + Nicotinamide adenine dinucleotide - reduced + Ammonium  (mitochondrion)
   Genes: KAJ9513253.1

4. glutathione-disulfide reductase, chloroplast (GDRh), EC 1.8.1.7
   Oxidized glutathione + H+ + Nicotinamide adenine dinucleotide - reduced → 2 Reduced glutathione + Nicotinamide adenine dinucleotide  (chloroplast)
   Genes: KAJ9524588.1

5. glutamate synthase (ferrodoxin dependent) (GLUS_ferr), EC 1.4.7.1
   2-Oxoglutarate + 2 Reduced ferredoxin + L-Glutamine + 2 H+ → 2 Oxidized ferredoxin + 2 L-Glutamate  (chloroplast)
   Genes: KAJ9532659.1

6. 5-phosphoribosylamine:diphosphate phospho-alpha-D-ribosyltransferase, chloroplast (PRDPARh), EC 2.4.2.14
   L-Glutamine + H2O + 5-Phospho-alpha-D-ribose 1-diphosphate → L-Glutamate + 2 H+ + Diphosphate + 5-Phospho-beta-D-ribosylamine  (chloroplast)
   Genes: KAJ9512476.1

7. glutathione-disulfide reductase (NADP), chloroplast (GDR_nadp_h), EC 1.8.1.7
   Oxidized glutathione + H+ + Nicotinamide adenine dinucleotide phosphate - reduced → 2 Reduced glutathione + Nicotinamide adenine dinucleotide phosphate  (chloroplast)
   Genes: KAJ9524588.1

8. UTP:N-acetyl-alpha-D-glucosamine-1-phosphate uridylyltransferase (UDPACGLP), EC 2.7.7.23
   N-Acetyl-D-glucosamine 1-phosphate + H+ + UTP ⇌ Diphosphate + UDP-N-acetyl-D-glucosamine  (cytoplasm)
   Genes: KAJ9534355.1

Genes: KAJ9528942.1, KAJ9504778.1, KAJ9513253.1, KAJ9524588.1, KAJ9532659.1, KAJ9512476.1, KAJ9534355.1